AGORA2 Proteus mirabilis WGLW4: Vitamin B12 metabolism
Organism: Proteus mirabilis WGLW4
14 reactions and 10 genes.
Reactions are grouped by the subsystem they have in other AGORA2 strains.

reaction | equation | compartment | EC | gene rule | PMID
ADCPS1: adenosylcobinamide-phosphate synthase | adenosyl-cobyric acid + 1-Aminopropan-2-ol + ATP -> Adenosyl cobinamide + ADP + H+ + phosphate | cytoplasm | 6.3.1.10 | 1125693.3.2324.peg | -
ADOCBIK: Adenosyl cobinamide kinase | Adenosyl cobinamide + ATP -> Adenosyl cobinamide phosphate + ADP + H+ | cytoplasm | 2.7.1.156 | - | -
ACBIPGT: Adenosyl cobinamide phosphate guanyltransferase | Adenosyl cobinamide phosphate + GTP + H+ -> Adenosine-GDP-cobinamide + Diphosphate | cytoplasm | 2.7.1.156 | - | -
ADOCBLS: Adenosylcobalamin 5-phosphate synthase | Adenosine-GDP-cobinamide + N1-(alpha-D-ribosyl)-5,6-dimethylbenzimidazole -> Adenosylcobalamin + GMP + H+ | cytoplasm | 3.1.3.73 | - | -
CBIAT: Cobinamide adenyltransferase | ATP + Cobinamide + H+ <-> Adenosyl cobinamide + triphosphate(5-) | cytoplasm | 2.5.1.17 | HMPREF1310_RS09350 | -
ADCPS2: adenosylcobinamide-phosphate synthase | adenosyl-cobyric acid + D-1-Aminopropan-2-ol O-phosphate + ATP -> Adenosyl cobinamide phosphate + ADP + H+ + phosphate | cytoplasm | 6.3.1.10 | 1125693.3.2324.peg | -
CPPPGO2: Oxygen Independent coproporphyrinogen-III oxidase | 2 S-Adenosyl-L-methionine + Coproporphyrinogen III -> 2 CO2 + 2 5-Deoxyadenosine + 2 L-methionine + Protoporphyrinogen IX | cytoplasm | 1.3.99.22 | HMPREF1310_RS02030 | -
PPPGO3: protoporphyrinogen oxidase (anaerobic) | 3 Fumarate + Protoporphyrinogen IX -> Protoporphyrin + 3 Succinate | cytoplasm | 1.3.3.4 | HMPREF1310_RS16620 | -
CYRDAAT: cob(I)yrinic acid a,c-diamide adenosyltransferase | ATP + Cob(I)yrinate a,c diamide + H+ -> Adenosyl cobyrinate diamide + triphosphate(5-) | cytoplasm | 2.5.1.17 | 1125693.3.1863_29.peg | -
RZ5PP: alpha-ribazole 5-phosphate phosphatase | N1-(5-Phospho-alpha-D-ribosyl)-5,6-dimethylbenzimidazole + H2O -> phosphate + N1-(alpha-D-ribosyl)-5,6-dimethylbenzimidazole | cytoplasm | 3.1.3.- | - | -
UPP3MT3: S adenosyl L methionine uroporphyrinogen III C methyltransferase | S-Adenosyl-L-methionine + Uroporphyrinogen III <-> S-Adenosyl-L-homocysteine + H+ + Precorrin 1 | cytoplasm | - | HMPREF1310_RS04425 or HMPREF1310_RS08640 | -
P1CM: S adenosyl L methionine precorrin 1 C methyltransferase | S-Adenosyl-L-methionine + Precorrin 1 <-> S-Adenosyl-L-homocysteine + dihydrosirohydrochlorin | cytoplasm | - | HMPREF1310_RS08640 or HMPREF1310_RS04425 | -
SHCHD2: sirohydrochlorin dehydrogenase (NAD) | dihydrosirohydrochlorin + NAD+ -> H+ + NADH + sirohydrochlorin | cytoplasm | 1.3.1.76, 2.1.1.107 | 1125693.3.1718_1_2.peg or 1125693.3.1718_1_2.peg or 1125693.3.870_1_2.peg or 1125693.3.870_1_2.peg | -
SHCHF: sirohydrochlorin ferrochelatase | Fe2+ + sirohydrochlorin -> 3 H+ + Siroheme | cytoplasm | 2.1.1.107, 1.3.1.76, 4.99.1.4 | HMPREF1310_RS04425 or HMPREF1310_RS08640 or WP_004250264.1 | -